One subsystem of 867914.5 (emmamglass/PATHGENN), a genome-scale metabolic model of Staphylococcus aureus LAC: 80 reactions and 77 genes.
The model file names no subsystems; reactions are grouped by the subsystem or pathway that their identifiers have in BiGG, VMH, KEGG or MetaCyc, so a group may be only a fragment of its pathway.
Identifiers like sar:SAR1714 are KEGG genes, often of other species, which seem to stand in for this genome's matching genes.

1. Gtp Diphosphokinase, EC 2.7.6.5
   ATP + GTP <-> AMP + Guanosine 5'-triphosphate,3'-diphosphate + 2 H+  (cytosol)
   Genes: sar:SAR1714 or sau:SA2297 or sau:SA0864

2. Guanosine-5'-Triphosphate,3'-Diphosphate Pyrophosphatase, EC 3.6.1.11, 3.6.1.40
   H2O + Guanosine 5'-triphosphate,3'-diphosphate -> Phosphate + H+ + Guanosine 3',5'-bis(diphosphate)  (cytosol)
   Genes: tav:G4V39_10830

3. Guanosine-3',5'-bis(diphosphate) 3'-pyrophosphohydrolase, EC 3.1.7.2
   Guanosine 3',5'-bis(diphosphate) + H2O -> PPi + GDP  (cytosol)
   Genes: sar:SAR1714

4. 5-carboxyamino-1-(5-phospho-D-ribosyl)imidazole carboxymutase, EC 5.4.99.18
   5'-Phosphoribosyl-4-carboxy-5-aminoimidazole -> 5-phosphoribosyl-5-carboxyaminoimidazole + H+  (cytosol)
   Genes: sau:SA0916

5. Phosphoribosylaminoimidazole-Succinocarboxamide Synthetase, EC 6.3.2.6
   ATP + L-Aspartate + 5'-Phosphoribosyl-4-carboxy-5-aminoimidazole -> SAICAR + ADP + Phosphate + 2 H+  (cytosol)
   Genes: sau:SA0918

6. 6-N-(1,2-Dicarboxyethyl)Amp Amp-Lyase, EC 4.3.2.2
   SAICAR <-> Fumarate + AICAR  (cytosol)
   Genes: sau:SA1724

7. 6-N-(1,2-dicarboxyethyl)AMP AMP-lyase, EC 4.3.2.2
   Adenylosuccinate <-> AMP + Fumarate  (cytosol)
   Genes: sau:SA1724

8. 10-Formyltetrahydrofolate:5'-phosphoribosyl-5-amino-4-, EC 2.1.2.3
   10-Formyltetrahydrofolate + AICAR <-> FAICAR + Tetrahydrofolate  (cytosol)
   Genes: sax:USA300HOU_1017

9. Phosphoribosylglycinamide Formyltransferase, EC 2.1.2.2
   10-Formyltetrahydrofolate + GAR <-> H+ + Tetrahydrofolate + N-Formyl-GAR  (cytosol)
   Genes: sac:SACOL1081

10. Phosphoribosylformylglycinamidine Synthase, EC 6.3.5.3
   H2O + ATP + L-Glutamine + N-Formyl-GAR -> 5'-Phosphoribosylformylglycinamidine + ADP + Phosphate + L-Glutamate + H+  (cytosol)
   Genes: taci:TDSAC_1210 or tnr:Thena_1233

11. Phosphoribosylformylglycinamidine Cyclo-Ligase, EC 6.3.3.1
   ATP + 5'-Phosphoribosylformylglycinamidine <-> AIR + ADP + Phosphate + H+  (cytosol)
   Genes: sac:SACOL1080

12. 5-Amino-1-(5-Phospho-D-Ribosyl)Imidazole:Carbon-Dioxide Ligase (Adp-Forming), EC 6.3.4.18
   ATP + H2CO3 + AIR -> 5-phosphoribosyl-5-carboxyaminoimidazole + ADP + Phosphate + 2 H+  (cytosol)
   Genes: sac:SACOL1074

13. IMP 1,2-hydrolase (decyclizing), EC 2.1.2.3, 3.5.4.10
   FAICAR -> H2O + IMP  (cytosol)
   Genes: sax:USA300HOU_1017

14. 5'-AMP nucleotidase, EC 3.1.3.5, 3.1.3.99
   IMP + H2O <-> Phosphate + Inosine  (cytosol)
   Genes: sdp:NCTC12225_02140 or pgin:FRZ67_10295 or smus:C7J88_06165

15. Inosinase, EC 3.2.2.1, 3.2.2.2
   H2O + Inosine <-> HYXN + beta-D-Ribofuranose  (cytosol)
   Genes: sje:AAV35_000745 or sau:SA2078

16. Inosine:Phosphate Alpha-D-Ribosyltransferase, EC 2.4.2.1, 2.4.2.15
   HYXN + Ribose 1-phosphate -> Inosine + Phosphate  (cytosol)
   Genes: sau:SA1940 or sau:SA0131

17. Deoxyinosine:orthophosphate ribosyltransferase, EC 2.4.2.1, 2.4.2.4
   HYXN + deoxyribose-1-phosphate -> Deoxyinosine + Phosphate  (cytosol)
   Genes: sau:SA1940 or sau:SA0131

18. Hypoxanthine Phosphoribosyltransferase, EC 2.4.2.8
   PRPP + HYXN -> PPi + H+ + IMP  (cytosol)
   Genes: sau:SA0468

19. IMP dehydrogenase, EC 1.1.1.205
   H2O + NAD + IMP <-> NADH + H+ + XMP  (cytosol)
   Genes: bzg:C4H11_10405 or sau:SA0375

20. Xanthosine 5'-Phosphate Phosphohydrolase, EC 3.1.3.5
   XMP + H2O -> Phosphate + Xanthosine  (cytosol)
   Genes: sdp:NCTC12225_02140 or pgin:FRZ67_10295 or smus:C7J88_06165

21. RXN0-363, EC 3.2.2.1, 3.2.2.8
   H2O + Xanthosine <-> D-Ribose + XAN  (cytosol)
   Genes: sje:AAV35_000745 or sau:SA2078

22. Xanthosine:Orthophosphate Ribosyltransferase, EC 2.4.2.-, 2.4.2.1
   XAN + Ribose 1-phosphate -> Xanthosine + Phosphate  (cytosol)
   Genes: sau:SA1940 or sau:SA0131

23. Xmp:Pyrophosphate Phosphoribosyltransferase, EC 2.4.2.22, 2.4.2.8
   PRPP + XAN -> PPi + H+ + XMP  (cytosol)
   Genes: sau:SA0373 or sau:SA0468 or esg:EsVE80_15250

24. Gmp Synthetase, EC 6.3.4.1, 6.3.5.2
   ATP + NH3 + XMP -> PPi + AMP + 3 H+ + GMP  (cytosol)
   Genes: sac:SACOL0461 or lsz:JCM16776_0247

25. 5'-AMP nucleotidase, EC 3.1.3.5
   H2O + GMP <-> Phosphate + Guanosine  (cytosol)
   Genes: sdp:NCTC12225_02140 or pgin:FRZ67_10295 or smus:C7J88_06165

26. Guanosine ribohydrolase, EC 3.2.2.1
   H2O + Guanosine <-> Guanine + beta-D-Ribofuranose  (cytosol)
   Genes: sje:AAV35_000745 or sau:SA2078

27. Deoxyguanosine:orthophosphate ribosyltransferase, EC 2.4.2.1, 2.4.2.4
   Guanine + deoxyribose-1-phosphate -> Deoxyguanosine + Phosphate  (cytosol)
   Genes: sau:SA1940 or sau:SA0131

28. ATP:deoxyguanosine 5'-phosphotransferase, EC 2.7.1.113
   ATP + Deoxyguanosine <-> ADP + H+ + dGMP  (cytosol)
   Genes: sam:MW0512

29. 2'-Deoxyguanosine 5'-monophosphate phosphohydrolase, EC 3.1.3.5
   dGMP + H2O -> Phosphate + Deoxyguanosine  (cytosol)
   Genes: msq:BKP64_14525 or sdp:NCTC12225_02140 or pgin:FRZ67_10295 or smus:C7J88_06165

30. Dgmp Phosphotransferase, EC 2.7.4.12, 2.7.4.8
   ATP + H+ + dGMP <-> ADP + dGDP  (cytosol)
   Genes: sam:MW1092

31. 2'-Deoxyguanosine 5'-diphosphate:oxidized-thioredoxin, EC 1.17.4.1
   GDP + trdrd <-> H2O + dGDP + trdox  (cytosol)
   Genes: sam:MW0693 or pzi:CWO85_01355 or sau:SA0687

32. dATP:pyruvate O2-phosphotransferase, EC 2.7.1.40
   Phosphoenolpyruvate + H+ + dGDP <-> Pyruvate + dGTP  (cytosol)
   Genes: sau:SA1520

33. GTP:pyruvate 2-O-phosphotransferase, EC 2.7.1.40
   GDP + Phosphoenolpyruvate + H+ <-> Pyruvate + GTP  (cytosol)
   Genes: sau:SA1520

34. dATP:pyruvate 2-O-phosphotransferase, EC 2.7.1.40
   Phosphoenolpyruvate + H+ + dADP <-> Pyruvate + dATP  (cytosol)
   Genes: sau:SA1520

35. Dadp Phosphotransferase, EC 2.7.4.6
   ATP + dADP <-> ADP + dATP  (cytosol)
   Genes: sau:SA1301

36. 2'-Deoxyguanosine 5'-triphosphate diphosphohydrolase, EC 3.6.1.-, 3.6.1.19
   H2O + dGTP -> PPi + 2 H+ + dGMP  (cytosol)
   Genes: sam:MW1034 or sala:ESZ53_13140

37. Dgdp Phosphotransferase, EC 2.7.4.6
   ATP + dGDP <-> ADP + dGTP  (cytosol)
   Genes: sau:SA1301

38. 2'-Deoxyadenosine 5'-diphosphate:oxidized-thioredoxin, EC 1.17.4.1
   ADP + trdrd <-> H2O + dADP + trdox  (cytosol)
   Genes: sam:MW0693 or pzi:CWO85_01355 or sau:SA0687

39. Atp:Damp Phosphotransferase, EC 2.7.4.11, 2.7.4.3
   ATP + H+ + dAMP <-> ADP + dADP  (cytosol)
   Genes: sau:SA2027

40. Purine Nucleoside Phosphorylase, EC 2.4.2.1, 2.4.2.15
   Guanine + Ribose 1-phosphate -> Guanosine + Phosphate  (cytosol)
   Genes: sau:SA1940 or sau:SA0131

41. Diphosphate 5-Phospho-Alpha-D-Ribosyltransferase, EC 2.4.2.22, 2.4.2.7, 2.4.2.8
   PRPP + Guanine -> GMP + PPi + H+  (cytosol)
   Genes: sau:SA1461 or sau:SA0373 or syf:Synpcc7942_2454 or sau:SA0468 or esg:EsVE80_15250

42. Inosine-5'-Phosphate:Nadp+ Oxidoreductase (Aminating), EC 1.6.6.8, 1.7.1.7
   NADPH + 2 H+ + GMP -> NADP + NH3 + IMP  (cytosol)
   Genes: sac:SACOL1371

43. ADENYLOSUCCINATE-SYNTHASE-RXN, EC 6.3.4.4
   GTP + L-Aspartate + IMP -> Adenylosuccinate + Phosphate + GDP + 2 H+  (cytosol)
   Genes: sam:MW0017

44. Guanylate Kinase, EC 2.7.4.8
   ATP + H+ + GMP <-> ADP + GDP  (cytosol)
   Genes: sam:MW1092

45. N-Ribosyladenine Ribohydrolase, EC 3.2.2.1, 3.2.2.7
   H2O + Adenosine <-> Adenine + beta-D-Ribofuranose  (cytosol)
   Genes: sje:AAV35_000745 or sau:SA2078

46. Purine Nucleoside Phosphorylase, EC 2.4.2.1
   Adenosine + Phosphate <-> Adenine + Ribose 1-phosphate  (cytosol)
   Genes: sau:SA1940 or sau:SA0131

47. Deoxyadenosine:orthophosphate ribosyltransferase, EC 2.4.2.1
   Adenine + deoxyribose-1-phosphate -> Deoxyadenosine + Phosphate  (cytosol)
   Genes: sau:SA1940 or sau:SA0131

48. ATP:deoxyadenosine 5'-phosphotransferase, EC 2.7.1.76
   ATP + Deoxyadenosine <-> ADP + H+ + dAMP  (cytosol)
   Genes: sac:SACOL0603

49. 2'-Deoxyadenosine 5'-monophosphate phosphohydrolase, EC 3.1.3.5
   dAMP + H2O -> Phosphate + Deoxyadenosine  (cytosol)
   Genes: msq:BKP64_14525 or sdp:NCTC12225_02140 or pgin:FRZ67_10295 or smus:C7J88_06165

50. ADENPRIBOSYLTRAN-RXN, EC 2.4.2.7, 2.4.2.8
   PRPP + Adenine -> PPi + AMP + H+  (cytosol)
   Genes: sau:SA1461 or syf:Synpcc7942_2454 or sau:SA0468

51. GMP synthase, EC 6.3.5.2
   H2O + ATP + L-Glutamine + XMP -> PPi + AMP + L-Glutamate + 3 H+ + GMP  (cytosol)
   Genes: sac:SACOL0461 or lsz:JCM16776_0247

52. ATP:carbamate phosphotransferase, EC 2.7.2.2
   ADP + 2 H+ + Carbamoylphosphate -> ATP + CO2 + NH3  (cytosol)
   Genes: sac:SACOL2654 or sah:SaurJH1_1253 or sax:USA300HOU_0066

53. 3.6.4.9-RXN, EC 3.6.1.15, 3.6.1.3, 3.6.1.5
   H2O + ATP -> ADP + Phosphate + H+  (cytosol)
   Genes: gsa:FOC50_02905 or abra:BN85309200 or aaxa:NCTC10138_00241 or mmh:Mmah_1006 or bvo:Pan97_47360 or sax:USA300HOU_2552 or saui:AZ30_00400

54. 1-(5'-Phosphoribosyl)-5-Amino-4-Imidazolecarboxamide:Pyrophosphate Phosphoribosyltransferase, EC 2.4.2.7
   5-Amino-4-imidazolecarboxyamide + PRPP -> AICAR + PPi + H+  (cytosol)
   Genes: sau:SA1461 or syf:Synpcc7942_2454

55. Adenylate Cyclase, Nucleus, EC 4.6.1.1
   ATP -> cAMP + PPi + H+  (cytosol)
   Genes: ter:Tery_3412 or aba:Acid345_2395 or bof:FQV39_14725 or lfs:HFV01_24045 or apm:HIMB5_00008340 or fre:Franean1_6440 or len:LEP3755_10520 or arp:NIES39_E02730

56. Adenosine 3',5'-Phosphate 5'-Nucleotidohydrolase, Nucleus, EC 3.1.4.17, 3.1.4.53
   H2O + cAMP -> AMP + H+  (cytosol)
   Genes: pfk:PFAS1_08670 or ccoh:SAMEA4530647_0482

57. Guanylate Cyclase, Nucleus, EC 4.6.1.1, 4.6.1.2
   GTP -> cGMP + PPi + H+  (cytosol)
   Genes: ter:Tery_3412 or aba:Acid345_2395 or bof:FQV39_14725 or lfs:HFV01_24045 or apm:HIMB5_00008340 or fre:Franean1_6440 or len:LEP3755_10520 or arp:NIES39_E02730

58. Sulfate Adenylyltransferase, EC 2.7.7.4
   APS + PPi -> ATP + Sulfate  (cytosol)
   Genes: pcay:FRD00_13355 or gur:Gura_3828 or aoz:HUE56_19560 or bju:BJ6T_83700 or pmob:HG718_01310 or aeh:Mlg_1260

59. Adenylylsulfate Kinase, EC 2.7.1.25
   ATP + APS <-> 3-phosphoadenylylsulfate + ADP + H+  (cytosol)
   Genes: pcay:FRD00_13355 or gur:Gura_3828 or aoz:HUE56_19560 or bju:BJ6T_83700 or pmob:HG718_01310

60. APS:ATP adenylyltransferase, EC 2.7.7.53
   ATP + APS -> AppppA + Sulfate + H+  (cytosol)
   Genes: mmal:CKJ54_13250

61. ADP:ATP adenylyltransferase, EC 2.7.7.53
   ATP + ADP -> Phosphate + H+ + AppppA  (cytosol)
   Genes: mmal:CKJ54_13250

62. 5'-Nucleotidase, EC 3.1.3.5
   H2O + AMP -> Phosphate + Adenosine  (cytosol)
   Genes: sdp:NCTC12225_02140 or pgin:FRZ67_10295 or smus:C7J88_06165

63. ADENOSINE-KINASE-RXN, EC 2.7.1.20, 2.7.1.74
   ATP + Adenosine -> ADP + AMP + H+  (cytosol)
   Genes: sac:SACOL0603

64. Adp-Ribose Pyrophosphatase, EC 3.6.1.-, 3.6.1.13, 3.6.1.21
   ADPribose + H2O -> AMP + 2 H+ + ribose-5-phosphate  (cytosol)
   Genes: sam:MW1453

65. XTP pyrophosphohydrolase, EC 3.6.1.-, 3.6.1.19, 3.6.1.66
   XTP + H2O -> PPi + 2 H+ + XMP  (cytosol)
   Genes: sam:MW1034 or sala:ESZ53_13140

66. GTP diphosphohydrolase (diphosphate-forming), EC 3.6.1.19, 3.6.1.8
   H2O + GTP -> PPi + 2 H+ + GMP  (cytosol)
   Genes: sam:MW1034 or sala:ESZ53_13140

67. Adenylokinase, EC 2.7.4.3
   ATP + AMP + H+ <-> 2 ADP  (cytosol)
   Genes: sau:SA2027

68. Urate,Nadh:Oxygen Oxidoreductase (5-Hydroxyisourate Forming), EC 1.14.13.113
   Urate + NADH + O2 + H+ -> 5-Hydroxyisourate + H2O + NAD  (cytosol)
   Genes: rst:ATY39_11355 or kgy:EHF36_08190

69. ATP:IDP phosphotransferase, EC 2.7.4.6
   ATP + IDP <-> ADP + ITP  (cytosol)
   Genes: sau:SA1301

70. Inosine 5'-triphosphate pyrophosphohydrolase, EC 3.6.1.-, 3.6.1.19, 3.6.1.8
   H2O + ITP -> PPi + 2 H+ + IMP  (cytosol)
   Genes: sam:MW1034 or sala:ESZ53_13140

71. ATP:ADP phosphatransferase
   ->
   Genes: sau:SA1301 Closed in the default model.

72. Gdp Phosphotransferase, EC 2.7.4.6
   ATP + GDP <-> ADP + GTP  (cytosol)
   Genes: sau:SA1301

73. Atp:Didp Phosphotransferase, EC 2.7.4.6
   dIDP + ATP <-> dITP + ADP  (cytosol)
   Genes: sau:SA1301

74. 2'-Deoxyinosine-5'-triphosphate pyrophosphohydrolase, EC 3.6.1.-, 3.6.1.19
   dITP + H2O -> dIMP + PPi + 2 H+  (cytosol)
   Genes: sam:MW1034 or sala:ESZ53_13140

75. 2',3'-Cyclic GMP 3'-nucleotidohydrolase, EC 3.1.4.16
   2',3'-Cyclic GMP + H2O <-> Gp + H+  (cytosol)
   Genes: skl:C7J89_10895 or suf:SARLGA251_01190 or smus:C7J88_06165

76. 3'-nucleotidase (GMP), EC 3.1.3.6
   H2O + Gp -> Phosphate + Guanosine  (cytosol)
   Genes: skl:C7J89_10895 or suf:SARLGA251_01190 or smus:C7J88_06165

77. 2',3'-Cyclic AMP 3'-nucleotidohydrolase, EC 3.1.4.16
   2',3'-Cyclic AMP + H2O <-> 3'-AMP + H+  (cytosol)
   Genes: skl:C7J89_10895 or suf:SARLGA251_01190 or smus:C7J88_06165

78. 3'-Adenosine monophosphate phosphohydrolase, EC 3.1.3.6
   H2O + 3'-AMP -> Phosphate + Adenosine  (cytosol)
   Genes: skl:C7J89_10895 or suf:SARLGA251_01190 or smus:C7J88_06165

79. Glutamine Ribosylpyrophosphate 5-Phosphate Amidotransferase, EC 2.4.2.14
   H2O + L-Glutamine + PRPP -> PPi + L-Glutamate + H+ + 5-Phosphoribosylamine  (cytosol)
   Genes: sam:MW0953

80. Phosphoribosylglycinamide Synthetase, EC 6.3.4.13
   5-Phosphoribosylamine + ATP + Glycine -> ADP + Phosphate + H+ + GAR  (cytosol)
   Genes: sax:USA300HOU_1018

Genes: sar:SAR1714, sau:SA2297, sau:SA0864, sau:SA0916, sau:SA1940, sau:SA0131, sau:SA0918, sac:SACOL2654, sah:SaurJH1_1253, sax:USA300HOU_0066, gsa:FOC50_02905, abra:BN85309200, aaxa:NCTC10138_00241, mmh:Mmah_1006, bvo:Pan97_47360, sax:USA300HOU_2552, saui:AZ30_00400, sje:AAV35_000745, sau:SA2078, sau:SA1461, syf:Synpcc7942_2454, sau:SA0468, sau:SA0373, esg:EsVE80_15250, ter:Tery_3412, aba:Acid345_2395, bof:FQV39_14725, lfs:HFV01_24045, apm:HIMB5_00008340, fre:Franean1_6440, len:LEP3755_10520, arp:NIES39_E02730, pcay:FRD00_13355, gur:Gura_3828, aoz:HUE56_19560, bju:BJ6T_83700, pmob:HG718_01310, aeh:Mlg_1260, msq:BKP64_14525, sdp:NCTC12225_02140, pgin:FRZ67_10295, smus:C7J88_06165, sac:SACOL1081, sam:MW0693, pzi:CWO85_01355, sau:SA0687, mmal:CKJ54_13250, taci:TDSAC_1210, tnr:Thena_1233, sam:MW1453, bzg:C4H11_10405, sau:SA0375, sam:MW1034, sala:ESZ53_13140, sau:SA2027, sau:SA1520, sac:SACOL1371, sac:SACOL0461, lsz:JCM16776_0247, sac:SACOL0603, sac:SACOL1080, sam:MW0017, tav:G4V39_10830, sau:SA1724, sac:SACOL1074, rst:ATY39_11355, kgy:EHF36_08190, sau:SA1301, skl:C7J89_10895, suf:SARLGA251_01190, sax:USA300HOU_1017, pfk:PFAS1_08670, ccoh:SAMEA4530647_0482, sax:USA300HOU_1018, sam:MW0953, sam:MW0512, sam:MW1092

Subsystem: Purine metabolism